A KEGG organism pathway
Organism: Chlamydia trachomatis F/SWFPminus (Prokaryotes > Bacteria > Chlamydiota > Chlamydia)
Derived from the reference map by orthology, which does not show that the pathway is active here.

## Reaction sequence 1 (genes listed for only part of it)
Step 1: Tetrahydrofolate <=> 5,10-Methylenetetrahydrofolate. 5,10-Methylenetetrahydrofolate + Glycine + H2O <=> Tetrahydrofolate + L-Serine (R00945, EC 2.1.2.1). Catalysed by glycine hydroxymethyltransferase: glyA (SWFP_4661).
Step 2: 5,10-Methylenetetrahydrofolate <=> 5,10-Methenyltetrahydrofolate. 5,10-Methylenetetrahydrofolate + NADP+ <=> 5,10-Methenyltetrahydrofolate + NADPH (R01220, EC 1.5.1.5). Catalysed by methylenetetrahydrofolate dehydrogenase (NADP+) / methenyltetrahydrofolate cyclohydrolase: folD (SWFP_0841).
Step 3: 5,10-Methenyltetrahydrofolate <=> 10-Formyltetrahydrofolate. 5,10-Methenyltetrahydrofolate + H2O <=> 10-Formyltetrahydrofolate + H+ (R01655, EC 3.5.4.9). Catalysed by methylenetetrahydrofolate dehydrogenase (NADP+) / methenyltetrahydrofolate cyclohydrolase: folD.
Step 4: 10-Formyltetrahydrofolate <=> Tetrahydrofolate. Reaction R00943. No gene is listed for this step.

## Further reactions
- Dihydrofolate <=> Tetrahydrofolate. Tetrahydrofolate + NAD+ <=> Dihydrofolate + NADH + H+ (R00936, EC 1.5.1.3). Catalysed by dihydrofolate reductase: folA (SWFP_6611).
- Dihydrofolate <=> Tetrahydrofolate. Tetrahydrofolate + NADP+ <=> Dihydrofolate + NADPH + H+ (R00939, EC 1.5.1.3). Catalysed by dihydrofolate reductase: folA.
- Folinic acid => 5,10-Methenyltetrahydrofolate. ATP + Folinic acid + H+ <=> ADP + Orthophosphate + 5,10-Methenyltetrahydrofolate (R02301, EC 6.3.3.2). Catalysed by 5-formyltetrahydrofolate cyclo-ligase: SWFP_7021.
- 10-Formyltetrahydrofolate => Tetrahydrofolate. L-Methionyl-tRNA + 10-Formyltetrahydrofolate <=> Tetrahydrofolate + N-Formylmethionyl-tRNA (R03940, EC 2.1.2.9). Catalysed by methionyl-tRNA formyltransferase: fmt (SWFP_5761).
- Folate => Tetrahydrofolate. Tetrahydrofolate + 2 NAD+ <=> Folate + 2 NADH + 2 H+ (R00937, EC 1.5.1.3). Catalysed by dihydrofolate reductase: folA.
- Folate => Tetrahydrofolate. Tetrahydrofolate + 2 NADP+ <=> Folate + 2 NADPH + 2 H+ (R00940, EC 1.5.1.3). Catalysed by dihydrofolate reductase: folA.
- Folate <=> Dihydrofolate. Dihydrofolate + NAD+ <=> Folate + NADH + H+ (R02235, EC 1.5.1.3). Catalysed by dihydrofolate reductase: folA.
- Folate <=> Dihydrofolate. Dihydrofolate + NADP+ <=> Folate + NADPH + H+ (R02236, EC 1.5.1.3). Catalysed by dihydrofolate reductase: folA.

Name of this pathway: One carbon pool by folate - Chlamydia trachomatis F/SWFPminus
KEGG pathway ctfw00670
Class: Metabolism > Metabolism of cofactors and vitamins
